map00280 in Lactiplantibacillus plantarum WCFS1
Subsystem of LPL_AU3 (Devlin-Moyer/macaw), a genome-scale metabolic model of Lactiplantibacillus plantarum WCFS1. It holds 18 reactions and 23 genes.

1. Methylmalonate semialdehyde dehydrogenase, EC 1.2.1.27
   2-Methyl-3-oxopropanoate + Nicotinamide adenine dinucleotide + Coenzyme A => Nicotinamide adenine dinucleotide - reduced + Propanoyl-CoA + CO2  (cytosol)
   Genes: lp_3092

2. Propionyl-CoA carboxylase, EC 6.4.1.3
   Propanoyl-CoA + ATP C10H12N5O13P3 + Bicarbonate => Phosphate + (S)-Methylmalonyl-CoA + ADP C10H12N5O10P2 + H+  (cytosol)
   Genes: (lp_1679 and lp_1676) or (lp_0362 and lp_1679) or (lp_1676 and lp_0591) or (lp_0362 and lp_0591)

3. Glycine-cleavage complex, EC 1.8.1.4
   Nicotinamide adenine dinucleotide + Dihydrolipolprotein H2S2X => H+ + Lipoylprotein S2X + Nicotinamide adenine dinucleotide - reduced  (cytosol)
   Genes: lp_2151

4. Aldehyde dehydrogenase (indole-3-acetaldehyde, NAD), EC 1.2.1.3
   H2O + Nicotinamide adenine dinucleotide + Indole 3 acetaldehyde C10H9NO => Indole 3 acetate C10H8NO2 + 2 H+ + Nicotinamide adenine dinucleotide - reduced  (cytosol)
   Genes: lp_0047

5. Methylmalonate-semialdehyde dehydrogenase (malonic semialdehyde), EC 1.2.1, 1.2.1.18, 1.2.1.27
   Coenzyme A + Malonate semialdehyde + Nicotinamide adenine dinucleotide => CO2 + Nicotinamide adenine dinucleotide - reduced + Acetyl-CoA  (cytosol)
   Genes: lp_3092

6. Hydroxymethylglutaryl CoA synthase, EC 2.3.3.10
   Coenzyme A + H+ + Hydroxymethylglutaryl CoA C27H39N7O20P3S <=> Acetoacetyl-CoA + Acetyl-CoA + H2O  (cytosol)
   Genes: lp_2067

7. N4 AcetylaminobutanalNAD oxidoreductase, EC 1.2.1.3
   Nicotinamide adenine dinucleotide + H2O + N4 Acetylaminobutanal C6H11NO2 => 4 Acetamidobutanoate C6H10NO3 + 2 H+ + Nicotinamide adenine dinucleotide - reduced  (cytosol)
   Genes: lp_0047

8. Aminobutyraldehyde dehydrogenase, EC 1.2.1.-, 1.2.1.19, 1.2.1.3
   4-Aminobutanal + H2O + Nicotinamide adenine dinucleotide => 2 H+ + 4-Aminobutanoate + Nicotinamide adenine dinucleotide - reduced  (cytosol)
   Genes: (lp_0047) or (lp_3092)

9. Pyruvate dehydrogenase (dihydrolipoamide dehydrogenase) reversible, EC 1.8.1, 1.8.1.4
   Nicotinamide adenine dinucleotide + Dihydrolipoamide C8H17NOS2 => H+ + Nicotinamide adenine dinucleotide - reduced + Lipoamide C8H15NOS2  (cytosol)
   Genes: lp_2151

10. Imidazole acetaldeyde dehydrogenase, EC 1.2.1.3
   Imidazole-4-acetaldehyde + Nicotinamide adenine dinucleotide + H2O => Nicotinamide adenine dinucleotide - reduced + Imidazole-4-acetate + 2 H+  (cytosol)
   Genes: lp_0047

11. 3-Methylbutanoyl-CoA:(acceptor) 2,3-oxidoreductase, EC 1.3.8.4, 1.3.8.7, 1.3.99.10
   Flavin adenine dinucleotide oxidized + Isovaleryl-CoA <=> Flavin adenine dinucleotide reduced + 3-Methylbut-2-enoyl-CoA  (cytosol)
   Genes: lp_0163

12. D-Glyceraldehyde dehydrogenase, EC 1.2.1.3
   H2O + Nicotinamide adenine dinucleotide + D-Glyceraldehyde <=> 2 H+ + Nicotinamide adenine dinucleotide - reduced + (R)-Glycerate  (cytosol)
   Genes: (lp_0047) or (lp_3092)

13. 3-hydroxyisobutyrate dehydrogenase, EC 1.1.1.35
   Nicotinamide adenine dinucleotide + 3-Hydroxy-2-methylpropanoate => (S)-Methylmalonate semialdehyde + H+ + Nicotinamide adenine dinucleotide - reduced  (cytosol)
   Genes: lp_2548

14. L-aspartate oxidase, EC 1.4.3.16, 1.4.3.2
   L-Aspartate + H2O + O2 => Ammonium + Oxaloacetate + Hydrogen peroxide  (cytosol)
   Genes: (lp_0952) or (lp_0055) or (lp_3125) or (lp_1113) or (lp_2733) or (lp_2732) or (lp_3244) or (lp_0244) or (lp_3491) or (lp_0127) or (lp_1425) or (lp_1424)

15. Valine transaminase, EC 2.6.1.42, 2.6.1.6
   2-Oxoglutarate + L-Valine <=> L-Glutamate + 3-Methyl-2-oxobutanoate  (cytosol)
   Genes: lp_2390

16. Leucine transaminase, EC 2.6.1.42, 2.6.1.6, 2.6.1.67
   2-Oxoglutarate + L-Leucine <=> 4-Methyl-2-oxopentanoate + L-Glutamate  (cytosol)
   Genes: lp_2390

17. Leucine transaminase (irreversible), EC 2.6.1.42, 2.6.1.6, 2.6.1.67
   4-Methyl-2-oxopentanoate + L-Glutamate => 2-Oxoglutarate + L-Leucine  (cytosol)
   Genes: lp_2390

18. Isoleucine transaminase, EC 2.6.1.42
   2-Oxoglutarate + L-Isoleucine <=> L-Glutamate + (S)-3-Methyl-2-oxopentanoate  (cytosol)
   Genes: lp_2390